AGORA2 Acinetobacter baumannii AA 014: Histidine metabolism
Organism: Acinetobacter baumannii AA 014
17 reactions and 21 genes.

1. ATP phosphoribosyltransferase, EC 2.4.2.17
   ATP + 5-Phospho-alpha-D-ribose 1-diphosphate => Diphosphate + 1-(5-Phosphoribosyl)-ATP  (cytosol)
   Genes: 903937.3.300_2.peg or 903937.3.605_1.peg

2. phosphoribosyl-ATP pyrophosphatase, EC 3.6.1.31
   H2O + 1-(5-Phosphoribosyl)-ATP => H+ + Diphosphate + 1-(5-Phosphoribosyl)-AMP  (cytosol)
   Genes: 903937.3.32_5_4.peg

3. phosphoribosyl-AMP cyclohydrolase, EC 3.5.4.19
   H2O + 1-(5-Phosphoribosyl)-AMP => 1-(5-Phosphoribosyl)-5-[(5-phosphoribosylamino)methylideneamino]imidazole-4-carboxamide  (cytosol)
   Genes: 903937.3.32_5_4.peg

4. 1-(5-phosphoribosyl)-5-[(5-phosphoribosylamino)methylideneamino)imidazole-4-carboxamide isomerase, EC 5.3.1.16
   1-(5-Phosphoribosyl)-5-[(5-phosphoribosylamino)methylideneamino]imidazole-4-carboxamide <=> 5-[(5-phospho-1-deoxyribulos-1-ylamino)methylideneamino]-1-(5-phosphoribosyl)imidazole-4-carboxamide  (cytosol)
   Genes: 903937.3.1664_6.peg

5. Imidazole-glycerol-3-phosphate synthase, EC 2.4.2.-
   L-glutamine + 5-[(5-phospho-1-deoxyribulos-1-ylamino)methylideneamino]-1-(5-phosphoribosyl)imidazole-4-carboxamide => 5-Amino-1-(5-Phospho-D-ribosyl)imidazole-4-carboxamide + D-erythro-1-(Imidazol-4-yl)glycerol 3-phosphate + L-glutamate + H+  (cytosol)
   Genes: 903937.3.1661_7.peg

6. imidazoleglycerol-phosphate dehydratase, EC 4.2.1.19
   D-erythro-1-(Imidazol-4-yl)glycerol 3-phosphate => H2O + 3-(Imidazol-4-yl)-2-oxopropyl phosphate  (cytosol)
   Genes: 903937.3.1660_8.peg

7. Histidinol-phosphate aminotransferase (EC 2.6.1.9)
   2-Oxoglutarate + L-Histidinol phosphate <=> L-glutamate + 3-(Imidazol-4-yl)-2-oxopropyl phosphate  (cytosol)
   Genes: 903937.3.607_9.peg

8. histidinol-phosphatase, EC 3.1.3.15
   H2O + L-Histidinol phosphate => L-Histidinol + phosphate  (cytosol)

9. histidinol dehydrogenase, EC 1.1.1.23
   H2O + L-Histidinol + 2 NAD+ => 3 H+ + L-histidine + 2 NADH  (cytosol)
   Genes: 903937.3.606_15.peg

10. Histidase, EC 4.3.1.3
   L-histidine => Ammonium + Urocanate  (cytosol)
   Genes: ACINAA014_RS13625

11. Urocanase, EC 4.2.1.49
   H2O + Urocanate => 4-Imidazolone-5-propanoate  (cytosol)
   Genes: ACINAA014_RS13630

12. Imidazolonepropionase, EC 3.5.2.7
   4-Imidazolone-5-propanoate + H2O => N-Formimidoyl-L-glutamate + H+  (cytosol)
   Genes: ACINAA014_RS13615

13. formimidoylglutamase, EC 3.5.3.8
   N-Formimidoyl-L-glutamate + H2O + H+ => Formamide + L-glutamate  (cytosol)
   Genes: ACINAA014_RS13610

14. L-histidinol:NAD+ oxidoreductase
   L-Histidinol + NAD+ <=> H+ + L-Histidinal + NADH  (cytosol)
   Genes: ACINAA014_RS07465

15. L-histidinal:NAD+ oxidoreductase
   H2O + L-Histidinal + NAD+ => 2 H+ + L-histidine + NADH  (cytosol)
   Genes: ACINAA014_RS07465

16. Imidazole Acetaldeyde Dehydrogenase, EC 1.2.1.3
   H2O + imidazole-4-acetaldehyde + NAD+ => 2 H+ + imidazol-4-ylacetate + NADH  (cytosol)
   Genes: ACINAA014_RS05120 or ACINAA014_RS16945 or ACINAA014_RS21295 or ACINAA014_RS19585 or ACINAA014_RS06710 or ACINAA014_RS16045

17. iad[c] amidohydrolase, EC 3.5.1.4
   H2O + Indole-3-acetamide => indole-3-acetate + Ammonium  (cytosol)
   Genes: ACINAA014_RS22110 or ACINAA014_RS0103750